AGORA2 Staphylococcus epidermidis VCU118: Transport, extracellular
Organism: Staphylococcus epidermidis VCU118
167 reactions and 136 genes.

1. 2-Oxobutanoate transport via proton symport, reversible
   2-Oxobutanoate [extracellular space] + H+ [extracellular space] ⇌ 2-Oxobutanoate [cytosol] + H+ [cytosol]

2. Acetaldehyde Reversible Transport
   Acetaldehyde [extracellular space] ⇌ Acetaldehyde [cytosol]

3. N-Acetyl-D-glucosamine transport via PEP:Pyr PTS, EC 2.7.1.69
   N-acetyl-D-glucosamine [extracellular space] + Phosphoenolpyruvate [cytosol] → N-acetyl-D-glucosamine 6-phosphate(2-) [cytosol] + Pyruvate [cytosol]
   Genes: SEVCU118_RS08125 and unknown gene and SEVCU118_RS08125 and SEVCU118_RS10105

4. R acetoin diffusion
   (R)-Acetoin [extracellular space] ⇌ (R)-Acetoin [cytosol]

5. acetate transporter
   Acetate [extracellular space] ⇌ Acetate [cytosol]

6. Adenosine Transport Cnt3
   Adenosine [extracellular space] + H+ [extracellular space] ⇌ Adenosine [cytosol] + H+ [cytosol]
   Genes: SEVCU118_RS08490

7. Adenosylcobalamin transport via ABC system
   Adenosylcobalamin [extracellular space] + ATP [cytosol] + H2O [cytosol] → Adenosylcobalamin [cytosol] + ADP [cytosol] + H+ [cytosol] + phosphate [cytosol]
   Genes: 904336.3.552_55.peg

8. 2-oxoglutarate reversible transport via symport
   2-Oxoglutarate [extracellular space] + H+ [extracellular space] ⇌ 2-Oxoglutarate [cytosol] + H+ [cytosol]
   Genes: SEVCU118_RS01185

9. L-alanyl-L-aspartate transport via ABC system
   L-alanyl-L-aspartate [extracellular space] + ATP [cytosol] + H2O [cytosol] → ADP [cytosol] + L-alanyl-L-aspartate [cytosol] + H+ [cytosol] + phosphate [cytosol]
   Genes: SEVCU118_RS09845 or SEVCU118_RS09855 or SEVCU118_RS09840 or SEVCU118_RS00960 or SEVCU118_RS09835

10. L-alanyl-L-glutamine transport via ABC system
   L-alanyl-L-glutamine [extracellular space] + ATP [cytosol] + H2O [cytosol] → ADP [cytosol] + L-alanyl-L-glutamine [cytosol] + H+ [cytosol] + phosphate [cytosol]
   Genes: SEVCU118_RS09845 or SEVCU118_RS09855 or SEVCU118_RS09840 or SEVCU118_RS00960 or SEVCU118_RS09835

11. L-alanyl-L-glutamate transport via ABC system
   L-alanyl-L-glutamate [extracellular space] + ATP [cytosol] + H2O [cytosol] → ADP [cytosol] + L-alanyl-L-glutamate [cytosol] + H+ [cytosol] + phosphate [cytosol]
   Genes: SEVCU118_RS09845 or SEVCU118_RS09855 or SEVCU118_RS09840 or SEVCU118_RS00960 or SEVCU118_RS09835

12. L-alanylglycine transport via ABC system
   L-alanylglycine [extracellular space] + ATP [cytosol] + H2O [cytosol] → ADP [cytosol] + L-alanylglycine [cytosol] + H+ [cytosol] + phosphate [cytosol]
   Genes: SEVCU118_RS09845 or SEVCU118_RS09855 or SEVCU118_RS09840 or SEVCU118_RS00960 or SEVCU118_RS09835

13. L-alanyl-L-histidine transport via ABC system
   L-alanyl-L-histidine [extracellular space] + ATP [cytosol] + H2O [cytosol] → ADP [cytosol] + L-alanyl-L-histidine [cytosol] + H+ [cytosol] + phosphate [cytosol]
   Genes: SEVCU118_RS09845 or SEVCU118_RS09855 or SEVCU118_RS09840 or SEVCU118_RS00960 or SEVCU118_RS09835

14. L-alanyl-L-leucine transport via ABC system
   L-alanyl-L-leucine [extracellular space] + ATP [cytosol] + H2O [cytosol] → ADP [cytosol] + L-alanyl-L-leucine [cytosol] + H+ [cytosol] + phosphate [cytosol]
   Genes: SEVCU118_RS09845 or SEVCU118_RS09855 or SEVCU118_RS09840 or SEVCU118_RS00960 or SEVCU118_RS09835

15. Transport of Alanine via Pat4
   L-alanine [extracellular space] ⇌ L-alanine [cytosol]
   Genes: 904336.3.728.peg or 904336.3.792.peg or 904336.3.923.peg

16. L-alanyl-L-threonine transport via ABC system
   L-alanyl-L-threonine [extracellular space] + ATP [cytosol] + H2O [cytosol] → ADP [cytosol] + L-alanyl-L-threonine [cytosol] + H+ [cytosol] + phosphate [cytosol]
   Genes: SEVCU118_RS09845 or SEVCU118_RS09855 or SEVCU118_RS09840 or SEVCU118_RS00960 or SEVCU118_RS09835

17. L-alanine transport in via proton symport
   L-alanine [extracellular space] + H+ [extracellular space] → L-alanine [cytosol] + H+ [cytosol]
   Genes: SEVCU118_RS03485

18. arbutin transport via PEP:Pyr PTS
   Arbutin [extracellular space] + Phosphoenolpyruvate [cytosol] → Arbutin 6-phosphate [cytosol] + Pyruvate [cytosol]
   Genes: unknown genes and SEVCU118_RS10105

19. L-arabinose transport via ABC system, EC 3.6.3.17
   L-arabinose [extracellular space] + ATP [cytosol] + H2O [cytosol] → ADP [cytosol] + L-arabinose [cytosol] + H+ [cytosol] + phosphate [cytosol]
   Genes: SEVCU118_RS06220

20. arsenobetaine transport in via ABC system
   Arsenobetaine [extracellular space] + ATP [cytosol] + H2O [cytosol] → ADP [cytosol] + Arsenobetaine [cytosol] + H+ [cytosol] + phosphate [cytosol]
   Genes: unknown gene and SEVCU118_RS08705 and unknown gene

21. arsenobetaine transport in via proton symport
   Arsenobetaine [extracellular space] + H+ [extracellular space] ⇌ Arsenobetaine [cytosol] + H+ [cytosol]
   Genes: SEVCU118_RS01215 or SEVCU118_RS03450

22. arsenite transport via diffusion
   arsenite [extracellular space] ⇌ arsenite [cytosol]
   Genes: WP_002486830.1 or (SEVCU118_RS07515 or SEVCU118_RS03280)

23. Arsenate transport via permease
   arsenate [extracellular space] ⇌ arsenate [cytosol]
   Genes: WP_002486830.1 or (SEVCU118_RS03280 or SEVCU118_RS07515)

24. L-aspartate reversible transport via proton symport
   L-aspartate [extracellular space] + H+ [extracellular space] ⇌ L-aspartate [cytosol] + H+ [cytosol]
   Genes: SEVCU118_RS07760

25. Biotin transport via ABC system
   ATP [cytosol] + Biotin [extracellular space] + H2O [cytosol] → ADP [cytosol] + Biotin [cytosol] + H+ [cytosol] + phosphate [cytosol]
   Genes: 904336.3.1474_16.peg

26. Benzamide transport via proton symport
   Benzamide [extracellular space] + H+ [extracellular space] ⇌ Benzamide [cytosol] + H+ [cytosol]

27. beta-glucuronidase reaction product export Benzoate
   benzoate [cytosol] → benzoate [extracellular space]

28. Calcium transport via proton antiport, irreversible
   calcium(2+) [extracellular space] + H+ [cytosol] → calcium(2+) [cytosol] + H+ [extracellular space]

29. cadmium transport out via ABC system, EC 3.6.3.3, 3.6.3.46
   ATP [cytosol] + Cadmium [cytosol] + H2O [cytosol] → ADP [cytosol] + Cadmium [extracellular space] + H+ [cytosol] + phosphate [cytosol]
   Genes: SEVCU118_RS03240

30. L-cysteinylglycine transport via ABC system
   ATP [cytosol] + L-cysteinylglycine [extracellular space] + H2O [cytosol] → ADP [cytosol] + L-cysteinylglycine [cytosol] + H+ [cytosol] + phosphate [cytosol]
   Genes: SEVCU118_RS09845 or SEVCU118_RS09855 or SEVCU118_RS09840 or SEVCU118_RS00960 or SEVCU118_RS09835

31. choline transport via ABC system
   ATP [cytosol] + Choline [extracellular space] + H2O [cytosol] → ADP [cytosol] + Choline [cytosol] + H+ [cytosol] + phosphate [cytosol]
   Genes: ((SEVCU118_RS08000 or SEVCU118_RS01045) and (SEVCU118_RS07995 or SEVCU118_RS01050) and (SEVCU118_RS01055 or SEVCU118_RS07990) and (SEVCU118_RS01040 or SEVCU118_RS08005)) or SEVCU118_RS08710

32. choline transport via proton symport, reversible
   Choline [extracellular space] + H+ [extracellular space] ⇌ Choline [cytosol] + H+ [cytosol]
   Genes: SEVCU118_RS07095

33. Choline ABC transport
   ATP [cytosol] + Choline sulfate [extracellular space] + H2O [cytosol] → ADP [cytosol] + Choline sulfate [cytosol] + H+ [cytosol] + phosphate [cytosol]
   Genes: (SEVCU118_RS07995 or SEVCU118_RS01050) and (SEVCU118_RS01045 or SEVCU118_RS08000) and (SEVCU118_RS01055 or SEVCU118_RS07990) and (SEVCU118_RS08005 or SEVCU118_RS01040)

34. CO2 Transporter via Diffusion
   CO2 [extracellular space] ⇌ CO2 [cytosol]

35. cobalt transport in/out via permease (no H+)
   Co2+ [cytosol] ⇌ Co2+ [extracellular space]
   Genes: SEVCU118_RS05345 or SEVCU118_RS00580

36. L-carnitine transport via ABC system
   ATP [cytosol] + L-Carnitine [extracellular space] + H2O [cytosol] → ADP [cytosol] + L-Carnitine [cytosol] + H+ [cytosol] + phosphate [cytosol]
   Genes: (SEVCU118_RS08000 or SEVCU118_RS01045) and (SEVCU118_RS01050 or SEVCU118_RS07995) and (SEVCU118_RS01040 or SEVCU118_RS08005) and (SEVCU118_RS07990 or SEVCU118_RS01055)

37. Crotono-betaine ABC transport
   ATP [cytosol] + crotonobetaine [extracellular space] + H2O [cytosol] → ADP [cytosol] + crotonobetaine [cytosol] + H+ [cytosol] + phosphate [cytosol]
   Genes: SEVCU118_RS08705 and unknown genes

38. L-cysteine reversible transport via proton symport
   L-cysteine [extracellular space] + H+ [extracellular space] ⇌ L-cysteine [cytosol] + H+ [cytosol]

39. Cytidine Transport in via Proton Symport, Reversible
   Cytidine [extracellular space] + H+ [extracellular space] ⇌ Cytidine [cytosol] + H+ [cytosol]
   Genes: SEVCU118_RS08490

40. diacetyl transport out via proton antiport
   Diacetyl [cytosol] + H+ [extracellular space] → Diacetyl [extracellular space] + H+ [cytosol]

41. deoxyadenosine transport in via proton symport reversible
   2-deoxyadenosine [extracellular space] + H+ [extracellular space] ⇌ 2-deoxyadenosine [cytosol] + H+ [cytosol]
   Genes: unknown gene and SEVCU118_RS08490

42. D-Alanine Transport via Proton Symport
   D-alanine [extracellular space] + H+ [extracellular space] ⇌ D-alanine [cytosol] + H+ [cytosol]
   Genes: (SEVCU118_RS08265 or SEVCU118_RS07940 or SEVCU118_RS07255) or SEVCU118_RS03485 or (unknown gene and (SEVCU118_RS08265 or SEVCU118_RS07940 or SEVCU118_RS07255))

43. deoxycytidine transport in via proton symport reversible
   Deoxycytidine [extracellular space] + H+ [extracellular space] ⇌ Deoxycytidine [cytosol] + H+ [cytosol]
   Genes: SEVCU118_RS08490

44. Gemcitabine (2,2-difluorodeoxycytidine) Purine nucleoside ABC transporter
   ATP [cytosol] + Gemcitabine [extracellular space] + H2O [cytosol] → ADP [cytosol] + Gemcitabine [cytosol] + H+ [cytosol] + phosphate [cytosol]

45. 2,2-Difluorodeoxyuridine export
   2,2-Difluorodeoxyuridine [cytosol] → 2,2-Difluorodeoxyuridine [extracellular space]

46. deoxyguanosine transport in via proton symport
   Deoxyguanosine [extracellular space] + H+ [extracellular space] → Deoxyguanosine [cytosol] + H+ [cytosol]
   Genes: SEVCU118_RS08490

47. deoxyinosine transport in via proton symport
   Deoxyinosine [extracellular space] + H+ [extracellular space] → Deoxyinosine [cytosol] + H+ [cytosol]
   Genes: SEVCU118_RS08490

48. Deoxyribose transport via ABC system
   ATP [cytosol] + 2-deoxy-D-ribose [extracellular space] + H2O [cytosol] → ADP [cytosol] + 2-deoxy-D-ribose [cytosol] + H+ [cytosol] + phosphate [cytosol]
   Genes: SEVCU118_RS11095 and unknown genes

49. d_Serine transport via proton symport
   H+ [extracellular space] + D-serine [extracellular space] ⇌ H+ [cytosol] + D-serine [cytosol]
   Genes: SEVCU118_RS07255 or SEVCU118_RS08265 or SEVCU118_RS07940

50. deoxyuridine transport in via proton symport
   Deoxyuridine [extracellular space] + H+ [extracellular space] → Deoxyuridine [cytosol] + H+ [cytosol]
   Genes: SEVCU118_RS08490

51. D-Lactate Transport via Proton Symport
   H+ [extracellular space] + D-lactate [extracellular space] ⇌ H+ [cytosol] + D-lactate [cytosol]

52. ethanol reversible transport via proton symport
   Ethanol [extracellular space] + H+ [extracellular space] ⇌ Ethanol [cytosol] + H+ [cytosol]

53. iron (II) transport via ABC system
   ATP [cytosol] + Fe2+ [extracellular space] + H2O [cytosol] → ADP [cytosol] + Fe2+ [cytosol] + H+ [cytosol] + phosphate [cytosol]
   Genes: SEVCU118_RS00885

54. iron (III) transport via ABC system, EC 3.6.3.30
   ATP [cytosol] + Fe3+ [extracellular space] + H2O [cytosol] → ADP [cytosol] + Fe3+ [cytosol] + H+ [cytosol] + phosphate [cytosol]

55. Ferrichrome transport via ABC module
   ATP [cytosol] + Ferrichrome [extracellular space] + H2O [cytosol] → ADP [cytosol] + Ferrichrome [cytosol] + H+ [cytosol] + phosphate [cytosol]
   Genes: (SEVCU118_RS08775 and (SEVCU118_RS03585 or SEVCU118_RS08780) and (SEVCU118_RS08770 or SEVCU118_RS08765)) or (SEVCU118_RS09115 and SEVCU118_RS09120) or SEVCU118_RS09125

56. iron (III) dicitrate transport via ABC system
   ATP [cytosol] + 2 Citrate [extracellular space] + Fe3+ [extracellular space] + H2O [cytosol] → ADP [cytosol] + 2 Citrate [cytosol] + Fe3+ [cytosol] + H+ [cytosol] + phosphate [cytosol]
   Genes: SEVCU118_RS00085

57. Folate Transport by ABCa11
   ATP [cytosol] + Folate [cytosol] + H2O [cytosol] → ADP [cytosol] + Folate [extracellular space] + H+ [cytosol] + phosphate [cytosol]
   Genes: 904336.3.1414_26.peg or 904336.3.1415_27.peg or 904336.3.1416_27.peg

58. formate transport in via proton symport
   Formate [extracellular space] + H+ [extracellular space] ⇌ Formate [cytosol] + H+ [cytosol]
   Genes: SEVCU118_RS07855

59. D-fructose transport via PEP:Pyr PTS
   D-Fructose [extracellular space] + Phosphoenolpyruvate [cytosol] → D-Fructose 1-phosphate [cytosol] + Pyruvate [cytosol]
   Genes: SEVCU118_RS00490 and SEVCU118_RS00490 and unknown gene and SEVCU118_RS00490 and SEVCU118_RS10105

60. Galactitol transport via PEP:Pyr PTS
   galactitol [extracellular space] + Phosphoenolpyruvate [cytosol] → Galactitol 1-phosphate [cytosol] + Pyruvate [cytosol]
   Genes: unknown gene and SEVCU118_RS10105 and unknown genes

61. D-glucosamine transport via PEP:Pyr PTS
   D-Glucosamine [extracellular space] + Phosphoenolpyruvate [cytosol] → D-Glucosamine 6-phosphate [cytosol] + Pyruvate [cytosol]
   Genes: SEVCU118_RS10105 and unknown gene

62. gbbtn[c] ABC transport
   ATP [cytosol] + gamma-butyrobetaine [extracellular space] + H2O [cytosol] → ADP [cytosol] + gamma-butyrobetaine [cytosol] + H+ [cytosol] + phosphate [cytosol]
   Genes: unknown gene and SEVCU118_RS08705 and unknown gene

63. D-gluconate transport via proton symport, reversible
   D-gluconate [extracellular space] + H+ [extracellular space] ⇌ D-gluconate [cytosol] + H+ [cytosol]
   Genes: SEVCU118_RS10910

64. D-glucose transport via ABC system, EC 3.6.3.17
   ATP [cytosol] + D-glucose [extracellular space] + H2O [cytosol] → ADP [cytosol] + D-glucose [cytosol] + H+ [cytosol] + phosphate [cytosol]
   Genes: SEVCU118_RS06220

65. D-glucose transport via PEP:Pyr PTS
   D-glucose [extracellular space] + Phosphoenolpyruvate [cytosol] → D-Glucose 6-phosphate [cytosol] + Pyruvate [cytosol]
   Genes: ((SEVCU118_RS11160 or SEVCU118_RS06190) and SEVCU118_RS11160 and SEVCU118_RS11160) or (SEVCU118_RS10105 and SEVCU118_RS11160 and SEVCU118_RS11160 and unknown gene and (SEVCU118_RS06190 or SEVCU118_RS11160))

66. L-glutamate transport via ABC system, EC 3.6.3.21
   ATP [cytosol] + L-glutamate [extracellular space] + H2O [cytosol] → ADP [cytosol] + L-glutamate [cytosol] + H+ [cytosol] + phosphate [cytosol]
   Genes: SEVCU118_RS10620

67. L-glutamate transport via proton symport, reversible
   L-glutamate [extracellular space] + H+ [extracellular space] ⇌ L-glutamate [cytosol] + H+ [cytosol]
   Genes: SEVCU118_RS07760

68. Glycyl-L-asparagine transport via ABC system
   ATP [cytosol] + Glycyl-L-asparagine [extracellular space] + H2O [cytosol] → ADP [cytosol] + Glycyl-L-asparagine [cytosol] + H+ [cytosol] + phosphate [cytosol]
   Genes: SEVCU118_RS09845 or SEVCU118_RS09855 or SEVCU118_RS09840 or SEVCU118_RS00960 or SEVCU118_RS09835

69. Glycyl-L-aspartate transport via ABC system
   ATP [cytosol] + Glycyl-L-aspartate [extracellular space] + H2O [cytosol] → ADP [cytosol] + Glycyl-L-aspartate [cytosol] + H+ [cytosol] + phosphate [cytosol]
   Genes: SEVCU118_RS09845 or SEVCU118_RS09855 or SEVCU118_RS09840 or SEVCU118_RS00960 or SEVCU118_RS09835

70. Glycine betaine transport via ABC system
   ATP [cytosol] + glycine betaine [extracellular space] + H2O [cytosol] → ADP [cytosol] + glycine betaine [cytosol] + H+ [cytosol] + phosphate [cytosol]
   Genes: (unknown gene and SEVCU118_RS08705 and unknown gene) or SEVCU118_RS08705

71. Glycine betaine transport via proton symport, reversible
   glycine betaine [extracellular space] + H+ [extracellular space] ⇌ glycine betaine [cytosol] + H+ [cytosol]
   Genes: SEVCU118_RS03450 or SEVCU118_RS01215

72. glycerol-3-phosphate transport in via proton symport irreversible
   Glycerol 3-phosphate [extracellular space] + H+ [extracellular space] → Glycerol 3-phosphate [cytosol] + H+ [cytosol]
   Genes: WP_002486461.1 or SEVCU118_RS10925

73. Gly-Cys ABC transporter
   ATP [cytosol] + Gly-Cys [extracellular space] + H2O [cytosol] → ADP [cytosol] + Gly-Cys [cytosol] + H+ [cytosol] + phosphate [cytosol]
   Genes: SEVCU118_RS09845 or SEVCU118_RS09855 or SEVCU118_RS09840 or SEVCU118_RS00960 or SEVCU118_RS09835

74. Glycerol Transport via Channel
   Glycerol [cytosol] ⇌ Glycerol [extracellular space]
   Genes: SEVCU118_RS02185

75. Glycyl-L-glutamine transport via ABC system
   ATP [cytosol] + Glycyl-L-glutamine [extracellular space] + H2O [cytosol] → ADP [cytosol] + Glycyl-L-glutamine [cytosol] + H+ [cytosol] + phosphate [cytosol]
   Genes: SEVCU118_RS09845 or SEVCU118_RS09855 or SEVCU118_RS09840 or SEVCU118_RS00960 or SEVCU118_RS09835

76. Glycyl-L-glutamate transport via ABC system
   ATP [cytosol] + Glycyl-L-glutamate [extracellular space] + H2O [cytosol] → ADP [cytosol] + Glycyl-L-glutamate [cytosol] + H+ [cytosol] + phosphate [cytosol]
   Genes: SEVCU118_RS09845 or SEVCU118_RS09855 or SEVCU118_RS09840 or SEVCU118_RS00960 or SEVCU118_RS09835

77. Transport of Glycylleucine by the Apical Pept1 Amino Acid Transporters
   Glycylleucine [extracellular space] + H+ [extracellular space] → Glycylleucine [cytosol] + H+ [cytosol]
   Genes: SEVCU118_RS09845 or SEVCU118_RS09855 or SEVCU118_RS09840 or SEVCU118_RS00960 or SEVCU118_RS09835

78. Glycyl-L-methionine transport via ABC system
   ATP [cytosol] + Glycyl-L-methionine [extracellular space] + H2O [cytosol] → ADP [cytosol] + Glycyl-L-methionine [cytosol] + H+ [cytosol] + phosphate [cytosol]
   Genes: SEVCU118_RS09845 or SEVCU118_RS09855 or SEVCU118_RS09840 or SEVCU118_RS00960 or SEVCU118_RS09835

79. Glycyl-L-phenylalanine transport via ABC system
   ATP [cytosol] + Glycylphenylalanine [extracellular space] + H2O [cytosol] → ADP [cytosol] + Glycylphenylalanine [cytosol] + H+ [cytosol] + phosphate [cytosol]
   Genes: SEVCU118_RS09845 or SEVCU118_RS09855 or SEVCU118_RS09840 or SEVCU118_RS00960 or SEVCU118_RS09835

80. Glycyl-L-proline transport via ABC system
   ATP [cytosol] + Glycylproline [extracellular space] + H2O [cytosol] → ADP [cytosol] + Glycylproline [cytosol] + H+ [cytosol] + phosphate [cytosol]
   Genes: SEVCU118_RS09845 or SEVCU118_RS09855 or SEVCU118_RS09840 or SEVCU118_RS00960 or SEVCU118_RS09835

81. Glycyl-L-tyrosine transport via ABC system
   ATP [cytosol] + Glycyl-L-tyrosine [extracellular space] + H2O [cytosol] → ADP [cytosol] + Glycyl-L-tyrosine [cytosol] + H+ [cytosol] + phosphate [cytosol]
   Genes: SEVCU118_RS09845 or SEVCU118_RS09855 or SEVCU118_RS09840 or SEVCU118_RS00960 or SEVCU118_RS09835

82. Glycine Reversible Transport via Proton Symport
   Glycine [extracellular space] + H+ [extracellular space] ⇌ Glycine [cytosol] + H+ [cytosol]
   Genes: 904336.3.728_7.peg or 904336.3.792_7.peg or 904336.3.923_7.peg

83. H2O Transport via Diffusion
   H2O [extracellular space] ⇌ H2O [cytosol]

84. Heme transport via ABC system, EC 3.6.3.41
   ATP [cytosol] + H2O [cytosol] + Protoheme [extracellular space] → ADP [cytosol] + H+ [cytosol] + Protoheme [cytosol] + phosphate [cytosol]
   Genes: SEVCU118_RS09120 and SEVCU118_RS09125 and SEVCU118_RS09115

85. Mercury (Hg+2) ABC transporter
   ATP [cytosol] + H2O [cytosol] + Hg2+ [cytosol] → ADP [cytosol] + H+ [cytosol] + Hg2+ [extracellular space] + phosphate [cytosol]
   Genes: SEVCU118_RS03240

86. Transport of L-Histidine by Y+ Transporter
   L-histidine [cytosol] ⇌ L-histidine [extracellular space]
   Genes: 904336.3.1572_16.peg

87. Hydroxymethylpyrimidine transport via ABC
   4-Amino-5-hydroxymethyl-2-methylpyrimidine [extracellular space] + ATP [cytosol] + H2O [cytosol] → 4-Amino-5-hydroxymethyl-2-methylpyrimidine [cytosol] + ADP [cytosol] + H+ [cytosol] + phosphate [cytosol]
   Genes: 904336.3.422_26.peg or 904336.3.423_29.peg or 904336.3.424_28.peg

88. L-isoleucine reversible transport via proton symport
   H+ [extracellular space] + L-isoleucine [extracellular space] ⇌ H+ [cytosol] + L-isoleucine [cytosol]
   Genes: SEVCU118_RS06300 or SEVCU118_RS00260 or SEVCU118_RS01015

89. Transport of L-Isoleucine  via Sodium Symport
   L-isoleucine [extracellular space] + Sodium [extracellular space] → L-isoleucine [cytosol] + Sodium [cytosol]
   Genes: 904336.3.1123_27.peg or 904336.3.2212_27.peg

90. Indole-3-pyruvate decarboxylase, EC 4.1.1.43, 4.1.1.74
   H+ + Indolepyruvate ⇌ CO2 + indol-3-ylacetaldehyde  (cytosol)
   Genes: SEVCU118_RS06810

91. Inosine Transport in via Proton Symport, Reversible
   H+ [extracellular space] + Inosine [extracellular space] ⇌ H+ [cytosol] + Inosine [cytosol]
   Genes: SEVCU118_RS08490

92. Lactose transport via PEP:Pyr PTS, EC 2.8.3.1
   Lactose [extracellular space] + Phosphoenolpyruvate [cytosol] → Lactose 6-phosphate [cytosol] + Pyruvate [cytosol]
   Genes: SEVCU118_RS09190 or SEVCU118_RS09195 or SEVCU118_RS09190

93. L-leucine reversible transport via proton symport
   H+ [extracellular space] + L-leucine [extracellular space] ⇌ H+ [cytosol] + L-leucine [cytosol]
   Genes: SEVCU118_RS06300 or SEVCU118_RS00260 or SEVCU118_RS01015

94. Transport of L-Leucine via Sodium Symport
   L-leucine [extracellular space] + Sodium [extracellular space] → L-leucine [cytosol] + Sodium [cytosol]
   Genes: 904336.3.1123_27.peg or 904336.3.2212_27.peg

95. L-lysine transport out via proton antiport (cytoplasm to extracellular)
   H+ [extracellular space] + L-lysine [cytosol] → H+ [cytosol] + L-lysine [extracellular space]
   Genes: SEVCU118_RS08415

96. L-Lactate Reversible Transport via Proton Symport
   H+ [extracellular space] + L-lactate [extracellular space] ⇌ H+ [cytosol] + L-lactate [cytosol]
   Genes: SEVCU118_RS05390 or WP_002487019.1

97. na1[c]/malate symporter
   L-malate [extracellular space] + Sodium [extracellular space] ⇌ L-malate [cytosol] + Sodium [cytosol]
   Genes: SEVCU118_RS01185

98. L-malate reversible transport via proton symport
   H+ [extracellular space] + L-malate [extracellular space] ⇌ H+ [cytosol] + L-malate [cytosol]
   Genes: SEVCU118_RS01185

99. maltose transport via ABC system, EC 3.6.3.19
   ATP [cytosol] + H2O [cytosol] + Maltose [extracellular space] → ADP [cytosol] + H+ [cytosol] + Maltose [cytosol] + phosphate [cytosol]
   Genes: SEVCU118_RS06220

100. maltose transport via PEP:Pyr PTS
   Maltose [extracellular space] + Phosphoenolpyruvate [cytosol] → Maltose 6-phosphate [cytosol] + Pyruvate [cytosol]
   Genes: unknown gene and SEVCU118_RS10105 and unknown genes

101. mannose transport via ABC transporter
   ATP [cytosol] + H2O [cytosol] + D-Mannose [extracellular space] → ADP [cytosol] + H+ [cytosol] + D-Mannose [cytosol] + phosphate [cytosol]

102. D-mannose transport via PEP:Pyr PTS
   D-Mannose [extracellular space] + Phosphoenolpyruvate [cytosol] → D-Mannose 6-phosphate [cytosol] + Pyruvate [cytosol]
   Genes: SEVCU118_RS10105 and SEVCU118_RS06730 and SEVCU118_RS06730 and unknown gene and SEVCU118_RS06730

103. L-methionyl-L-alanine transport via ABC system
   ATP [cytosol] + H2O [cytosol] + L-methionyl-L-alanine [extracellular space] → ADP [cytosol] + H+ [cytosol] + L-methionyl-L-alanine [cytosol] + phosphate [cytosol]
   Genes: SEVCU118_RS09845 or SEVCU118_RS09855 or SEVCU118_RS09840 or SEVCU118_RS00960 or SEVCU118_RS09835

104. D-methionine transport via ABC system
   ATP [cytosol] + H2O [cytosol] + D-Methionine [extracellular space] → ADP [cytosol] + H+ [cytosol] + D-Methionine [cytosol] + phosphate [cytosol]
   Genes: (WP_002475258.1 or SEVCU118_RS11630 or WP_002468872.1 or SEVCU118_RS10740) and unknown gene and (SEVCU118_RS10735 or SEVCU118_RS11635)

105. L-methionine S-oxide transport via ABC system
   ATP [cytosol] + H2O [cytosol] + L-Methionine Sulfoxide [extracellular space] → ADP [cytosol] + H+ [cytosol] + L-Methionine Sulfoxide [cytosol] + phosphate [cytosol]
   Genes: unknown gene and (WP_002475258.1 or SEVCU118_RS11630 or WP_002468872.1 or SEVCU118_RS10740) and (SEVCU118_RS10735 or SEVCU118_RS11635)

106. L-methionine R-oxide transport via ABC system
   ATP [cytosol] + H2O [cytosol] + L-methionine-R-sulfoxide [extracellular space] → ADP [cytosol] + H+ [cytosol] + L-methionine-R-sulfoxide [cytosol] + phosphate [cytosol]
   Genes: (WP_002475258.1 or SEVCU118_RS10740 or WP_002468872.1 or SEVCU118_RS11630) and unknown gene and (SEVCU118_RS11635 or SEVCU118_RS10735)

107. L-methionine transport via ABC system
   ATP [cytosol] + H2O [cytosol] + L-methionine [extracellular space] → ADP [cytosol] + H+ [cytosol] + L-methionine [cytosol] + phosphate [cytosol]
   Genes: 904336.3.232_25.peg or 904336.3.234_23.peg or 904336.3.43_23.peg or 904336.3.44_24.peg or 904336.3.45_25.peg

108. L-methionine reversible transport via proton symport
   H+ [extracellular space] + L-methionine [extracellular space] ⇌ H+ [cytosol] + L-methionine [cytosol]
   Genes: 904336.3.1563.peg

109. Menaquinone Secretion/ Uptake (Menaquinone 8)
   Menaquinone 8 [cytosol] ⇌ Menaquinone 8 [extracellular space]

110. mannitol transport via PEP:Pyr PTS
   D-Mannitol [extracellular space] + Phosphoenolpyruvate [cytosol] → D-Mannitol 1-phosphate [cytosol] + Pyruvate [cytosol]
   Genes: unknown gene and SEVCU118_RS10105 and unknown genes

111. manganese transport via ABC system, EC 3.6.3.35
   ATP [cytosol] + H2O [cytosol] + Mn2+ [extracellular space] → ADP [cytosol] + H+ [cytosol] + Mn2+ [cytosol] + phosphate [cytosol]
   Genes: unknown gene and SEVCU118_RS00185 and SEVCU118_RS00180 and SEVCU118_RS00190

112. manganese transport in via proton symport
   H+ [extracellular space] + Mn2+ [extracellular space] → H+ [cytosol] + Mn2+ [cytosol]
   Genes: SEVCU118_RS10210

113. Menaquinone 7 secretion
   Menaquinone 7 [cytosol] → Menaquinone 7 [extracellular space]

114. Nicotinic acid transport by proton symport reversible
   H+ [cytosol] + Nicotinate [cytosol] ⇌ H+ [extracellular space] + Nicotinate [extracellular space]

115. sodium transport out via proton antiport
   H+ [extracellular space] + Sodium [cytosol] → H+ [cytosol] + Sodium [extracellular space]
   Genes: SEVCU118_RS11005 or (SEVCU118_RS09925 or SEVCU118_RS00175) or ((WP_002487137.1 or SEVCU118_RS03950) and (SEVCU118_RS09925 or SEVCU118_RS00175))

116. Transport of Ammonium ion, EC 3.2.1.18
   Ammonium [extracellular space] ⇌ Ammonium [cytosol]

117. nitrate transport in via nitrite antiport
   Nitrite [cytosol] + Nitrate [extracellular space] → Nitrite [extracellular space] + Nitrate [cytosol]
   Genes: 904336.3.826_9.peg

118. O2 transport in via diffusion
   O2 [extracellular space] → O2 [cytosol]

119. Oxalate secretion by diffusion
   oxalate(2-) [cytosol] → oxalate(2-) [extracellular space]

120. Lead (Pb+2) ABC transporter
   ATP [cytosol] + H2O [cytosol] + Lead [cytosol] → ADP [cytosol] + H+ [cytosol] + Lead [extracellular space] + phosphate [cytosol]
   Genes: SEVCU118_RS03240

121. pimelate transport via diffusion, reversible
   Pimelate [extracellular space] ⇌ Pimelate [cytosol]

122. phosphate transport via ABC system, EC 3.6.3.27
   ATP [cytosol] + H2O [cytosol] + phosphate [extracellular space] → ADP [cytosol] + H+ [cytosol] + 2 phosphate [cytosol]
   Genes: SEVCU118_RS03635 and SEVCU118_RS03640 and SEVCU118_RS03625 and SEVCU118_RS03630

123. Transport of Orthophosphate, EC 3.2.1.18
   H+ [extracellular space] + phosphate [extracellular space] ⇌ H+ [cytosol] + phosphate [cytosol]
   Genes: SEVCU118_RS00305

124. Pantothenate sodium symporter
   Sodium [extracellular space] + (R)-Pantothenate [extracellular space] → Sodium [cytosol] + (R)-Pantothenate [cytosol]
   Genes: 904336.3.1882.peg or 904336.3.1883.peg

125. Diphosphate export via proton symport
   H+ [cytosol] + Diphosphate [cytosol] → H+ [extracellular space] + Diphosphate [extracellular space]
   Genes: SEVCU118_RS00305

126. L-Proline Reversible Transport via Proton Symport
   H+ [extracellular space] + L-proline [extracellular space] ⇌ H+ [cytosol] + L-proline [cytosol]

127. Putrescine-ABC transport, EC 3.6.3.31
   ATP [cytosol] + H2O [cytosol] + Putrescine [extracellular space] → ADP [cytosol] + H+ [cytosol] + phosphate [cytosol] + Putrescine [cytosol]
   Genes: unknown gene and SEVCU118_RS10185 and unknown genes and SEVCU118_RS10195 and SEVCU118_RS10190 and SEVCU118_RS10180

128. Pyridoxal transport via ECF transporter
   ATP [cytosol] + H2O [cytosol] + Pyridoxal [extracellular space] → ADP [cytosol] + H+ [cytosol] + phosphate [cytosol] + Pyridoxal [cytosol]

129. riboflavin transport in via proton symport reversible
   H+ [extracellular space] + Riboflavin [extracellular space] ⇌ H+ [cytosol] + Riboflavin [cytosol]
   Genes: SEVCU118_RS05920

130. Riboflavin Transport (ATP Dependent)
   ATP [cytosol] + H2O [cytosol] + Riboflavin [extracellular space] → ADP [cytosol] + H+ [cytosol] + phosphate [cytosol] + Riboflavin [cytosol]
   Genes: 904336.3.1199.peg

131. salicin transport via PEP:Pyr PTS
   Phosphoenolpyruvate [cytosol] + Salicin [extracellular space] → Pyruvate [cytosol] + Salicin 6-phosphate [cytosol]
   Genes: unknown genes and SEVCU118_RS10105

132. D sorbitol transport via PEPPyr PTS
   Phosphoenolpyruvate [cytosol] + D-glucitol [extracellular space] → Pyruvate [cytosol] + D-Sorbitol 6-phosphate [cytosol]
   Genes: unknown genes and SEVCU118_RS10105

133. L-serine reversible transport via proton symport
   H+ [extracellular space] + L-serine [extracellular space] ⇌ H+ [cytosol] + L-serine [cytosol]
   Genes: SEVCU118_RS08265 or SEVCU118_RS07940 or SEVCU118_RS07255

134. Siroheme transport via ABC system
   ATP [cytosol] + H2O [cytosol] + Siroheme [extracellular space] → ADP [cytosol] + H+ [cytosol] + phosphate [cytosol] + Siroheme [cytosol]

135. sulfate transport in via proton symport
   H+ [extracellular space] + sulfate [extracellular space] ⇌ H+ [cytosol] + sulfate [cytosol]

136. spermidine transport via ABC system, EC 3.6.3.31
   ATP [cytosol] + H2O [cytosol] + Spermidine [extracellular space] → ADP [cytosol] + H+ [cytosol] + phosphate [cytosol] + Spermidine [cytosol]
   Genes: unknown gene and SEVCU118_RS10195 and unknown gene and SEVCU118_RS10185 and SEVCU118_RS10180 and SEVCU118_RS10190 and unknown gene

137. succinate transport via proton symport
   H+ [extracellular space] + Succinate [extracellular space] ⇌ H+ [cytosol] + Succinate [cytosol]

138. sucrose transport via PEP:Pyr PTS, EC 2.7.1.69
   Phosphoenolpyruvate [cytosol] + Sucrose [extracellular space] → Pyruvate [cytosol] + Sucrose 6-phosphate [cytosol]
   Genes: SEVCU118_RS05340 and SEVCU118_RS10105 and SEVCU118_RS05340 and unknown gene

139. Thymidine Transport in via Proton Symport Reversible
   H+ [extracellular space] + Thymidine [extracellular space] ⇌ H+ [cytosol] + Thymidine [cytosol]
   Genes: SEVCU118_RS08490

140. thiamine transport via ABC system
   ATP [cytosol] + H2O [cytosol] + Thiamin [extracellular space] → ADP [cytosol] + H+ [cytosol] + phosphate [cytosol] + Thiamin [cytosol]
   Genes: 904336.3.2179_23.peg

141. L-threonine reversible transport via proton symport
   H+ [extracellular space] + L-threonine [extracellular space] ⇌ H+ [cytosol] + L-threonine [cytosol]

142. trehalose transport via PEP:Pyr PTS, EC 2.7.1.69
   Phosphoenolpyruvate [cytosol] + Trehalose [extracellular space] → Pyruvate [cytosol] + alpha,alpha-Trehalose 6-phosphate [cytosol]
   Genes: unknown genes and SEVCU118_RS10105 and unknown gene

143. uracil transport in via proton symport
   H+ [extracellular space] + uracil [extracellular space] → H+ [cytosol] + uracil [cytosol]
   Genes: SEVCU118_RS09365

144. Urea Transport via Facilitate Diffusion
   Urea [extracellular space] ⇌ Urea [cytosol]
   Genes: SEVCU118_RS04475

145. Uridine Transport in via Proton Symport Reversible
   H+ [extracellular space] + Uridine [extracellular space] ⇌ H+ [cytosol] + Uridine [cytosol]
   Genes: SEVCU118_RS08490

146. L-valine reversible transport via proton symport
   H+ [extracellular space] + L-valine [extracellular space] ⇌ H+ [cytosol] + L-valine [cytosol]
   Genes: SEVCU118_RS01015 or SEVCU118_RS00260 or SEVCU118_RS06300

147. L-Valine Transport in via Sodium Symport
   Sodium [extracellular space] + L-valine [extracellular space] → Sodium [cytosol] + L-valine [cytosol]
   Genes: 904336.3.1123_27.peg or 904336.3.2212_27.peg

148. xanthine transport in via proton symport
   H+ [extracellular space] + Xanthine [extracellular space] → H+ [cytosol] + Xanthine [cytosol]
   Genes: 904336.3.1545.peg

149. zinc transport via ABC system, EC 3.6.3.5
   ATP [cytosol] + H2O [cytosol] + Zinc [extracellular space] → ADP [cytosol] + H+ [cytosol] + phosphate [cytosol] + Zinc [cytosol]
   Genes: SEVCU118_RS05605 and SEVCU118_RS05610 and (SEVCU118_RS00895 or SEVCU118_RS11020)

150. Major Facilitator (Mfs) Tcdb:2.A.18.6.3
   L-glutamate [extracellular space] + Sodium [extracellular space] → L-glutamate [cytosol] + Sodium [cytosol]
   Genes: SEVCU118_RS00570 or gltS

151. Y+Lat2 Utilized Transport
   L-arginine [extracellular space] + Ornithine [cytosol] ⇌ L-arginine [cytosol] + Ornithine [extracellular space]
   Genes: 904336.3.1023.peg or 904336.3.2202.peg

152. Major Facilitator(MFS) TCDB:2.A.1.14.6
   Chloride [extracellular space] ⇌ Chloride [cytosol]

153. 7-Aminoclonazepam transport, reversible, hypothetical reaction
   7-Aminoclonazepam [extracellular space] ⇌ 7-Aminoclonazepam [cytosol]

154. 7-Amino Nitrozepam transport, reversible, hypothetical reaction
   7-Amino Nitrozepam [extracellular space] ⇌ 7-Amino Nitrozepam [cytosol]

155. Chloramphenicol transport, reversible, hypothetical reaction
   Chloramphenicol [extracellular space] ⇌ Chloramphenicol [cytosol]

156. Clonazepam transport, reversible, hypothetical reaction
   Clonazepam [extracellular space] ⇌ Clonazepam [cytosol]

157. Nitrosochloramphenicol transport, reversible, hypothetical reaction
   Nitrosochloramphenicol [extracellular space] ⇌ Nitrosochloramphenicol [cytosol]

158. Nitrazepam transport, reversible, hypothetical reaction
   Nitrazepam, Benzalin, Neozepam [extracellular space] ⇌ Nitrazepam, Benzalin, Neozepam [cytosol]

159. Copper transport via ABC system, EC 3.6.3.4
   ATP [cytosol] + Cu2+ [extracellular space] + H2O [cytosol] → ADP [cytosol] + Cu2+ [cytosol] + H+ [cytosol] + phosphate [cytosol]
   Genes: WP_002487269.1 or SEVCU118_RS11240 or SEVCU118_RS03240 or WP_002486445.1

160. Copper export via ATPase, EC 3.6.3, 3.6.3.4
   ATP [cytosol] + Cu2+ [cytosol] + H2O [cytosol] → ADP [cytosol] + Cu2+ [extracellular space] + H+ [cytosol] + phosphate [cytosol]
   Genes: WP_002487269.1 or SEVCU118_RS11240 or SEVCU118_RS03240 or WP_002486445.1

161. potassium transport via uniport reversible (facilitated diffusion)
   potassium [extracellular space] ⇌ potassium [cytosol]

162. potassium proton antiporter irreversible
   H+ [extracellular space] + potassium [cytosol] → H+ [cytosol] + potassium [extracellular space]
   Genes: SEVCU118_RS10125

163. ammonium transport out via K+ antiport
   potassium [cytosol] + Ammonium [extracellular space] → potassium [extracellular space] + Ammonium [cytosol]
   Genes: SEVCU118_RS02825

164. magnesium transport via ABC system, EC 3.6.3.2
   ATP [cytosol] + H2O [cytosol] + magnesium [extracellular space] → ADP [cytosol] + H+ [cytosol] + magnesium [cytosol] + phosphate [cytosol]

165. magnesium transport in/out via permease (no H+)
   magnesium [cytosol] ⇌ magnesium [extracellular space]
   Genes: WP_002486554.1 or (SEVCU118_RS05345 or SEVCU118_RS00580)

166. D-ribose transport out via ABC system
   ATP [cytosol] + H2O [cytosol] + D-ribose [cytosol] → ADP [cytosol] + H+ [cytosol] + phosphate [cytosol] + D-ribose [extracellular space]
   Genes: SEVCU118_RS11095 and unknown genes

167. D-ribose transport via ABC system, EC 3.6.3.17
   ATP [cytosol] + H2O [cytosol] + D-ribose [extracellular space] → ADP [cytosol] + H+ [cytosol] + phosphate [cytosol] + D-ribose [cytosol]
   Genes: (SEVCU118_RS11095 and unknown genes or SEVCU118_RS11100